Lactobacillus rhamnosus strain Lrh31 (Tjmoutinho/Lactobacillus): Streptomycin biosynthesis
Organism: Lacticaseibacillus rhamnosus
8 reactions and 9 genes.
The model file names no subsystems; reactions are grouped by the subsystem or pathway that their identifiers have in BiGG, VMH, KEGG or MetaCyc, so a group may be only a fragment of its pathway.

1. dTTP:alpha-D-glucose-1-phosphate thymidylyltransferase (rxn01675_c), EC 2.7.7.24
   Glucose-1-phosphate + TTP <-> PPi + dTDPglucose  (cytosol)
   Genes: 47715_._140_._peg_._1464

2. dTDPglucose 4,6-hydro-lyase (rxn01997_c), EC 4.2.1.46
   dTDPglucose -> H2O + dTDP-4-oxo-6-deoxy-D-glucose  (cytosol)
   Genes: 47715_._140_._peg_._1466

3. dTDP-4-dehydro-6-deoxy-D-glucose 3,5-epimerase (rxn02000_c), EC 5.1.3.13
   dTDP-4-oxo-6-deoxy-D-glucose <-> dTDP-4-oxo-L-rhamnose  (cytosol)
   Genes: 47715_._140_._peg_._1465 or 47715_._140_._peg_._514

4. dTDP-6-deoxy-L-mannose:NADP+ 4-oxidoreductase (rxn02003_c), EC 1.1.1.133
   NADP + dTDP-rhamnose <-> NADPH + H+ + dTDP-4-oxo-L-rhamnose  (cytosol)
   Genes: 47715_._140_._peg_._1467 or 47715_._140_._peg_._1467

5. 1D-myo-Inositol 3-phosphate phosphohydrolase (rxn00883_c), EC 3.1.3.25
   H2O + Inositol 3-phosphate -> Phosphate + L-Inositol  (cytosol)
   Genes: 47715_._140_._peg_._1930

6. myo-Inositol:NAD+ 2-oxidoreductase (rxn00879_c), EC 1.1.1.18
   NAD + L-Inositol <-> NADH + H+ + 2-Inosose  (cytosol)
   Genes: 47715_._140_._peg_._2152

7. ATP:streptomycin 6-phosphotransferase (rxn01593_c), EC 2.7.1.72
   ATP + Streptomycin <-> ADP + Streptomycin 6-phosphate  (cytosol)
   Genes: 47715_._140_._peg_._1221

8. ATP:D-glucose 6-phosphotransferase (rxn00216_c), EC 2.7.1.1, 2.7.1.2
   ATP + D-Glucose <-> ADP + H+ + D-glucose-6-phosphate  (cytosol)
   Genes: 47715_._140_._peg_._143

Genes: 47715_._140_._peg_._1465, 47715_._140_._peg_._514, 47715_._140_._peg_._1466, 47715_._140_._peg_._2152, 47715_._140_._peg_._1464, 47715_._140_._peg_._1930, 47715_._140_._peg_._1221, 47715_._140_._peg_._143, 47715_._140_._peg_._1467